One subsystem of Hyphomicrobium-nitrativorans (paromita98/RECONSTRUCTION-OF-GENOME-SCALE-METABOLIC-MODEL), a genome-scale metabolic model of Hyphomicrobium nitrativorans: 23 reactions and 7 genes.

- H2O + NADP + 2,5-Dioxopentanoate <-> 2 H+ + 2-Oxoglutarate + NADPH in the cytosol. 2,5-dioxopentanoate:NADP+ 5-oxidoreductase (EC 1.2.1.3, 1.1.1.70), encoded by NC_022997_1_1481187_1479733 or NC_022997_1_2173854_2172439 or NC_022997_1_2432371_2430950 or NC_022997_1_2652127_2653641.
- H2O + NAD + Acetaldehyde -> 2 H+ + NADH + Acetate in the cytosol. Acetaldehyde:NAD+ oxidoreductase (EC 1.2.1.3, 1.1.1.70), encoded by NC_022997_1_1481145_1479736 or NC_022997_1_2173845_2172439 or NC_022997_1_2432371_2430950 or NC_022997_1_2652127_2653641.
- 2 H+ + NADH + beta-Alanine <-> H2O + NAD + 3-Aminopropanal in the cytosol. 3-aminopropanal:NAD+ oxidoreductase (EC 1.2.1.3, 1.1.1.70), encoded by NC_022997_1_1481145_1479736 or NC_022997_1_2173845_2172439 or NC_022997_1_2432371_2430950 or NC_022997_1_2652127_2653641.
- H2O + NAD + D-Glyceraldehyde -> 2 H+ + NADH + Glycerate in the cytosol. D-Glyceraldehyde:NAD+ oxidoreductase (EC 1.2.1.3, 1.1.1.70), encoded by NC_022997_1_1481145_1479736 or NC_022997_1_2173845_2172439 or NC_022997_1_2432371_2430950 or NC_022997_1_2652127_2653641.
- H2O + NADP + 4-Aminobutanal -> 2 H+ + NADPH + GABA in the cytosol. 4-Aminobutyraldehyde:NAD+ oxidoreductase (EC 1.2.1.3, 1.1.1.70), encoded by NC_022997_1_1481145_1479736 or NC_022997_1_2173845_2172439 or NC_022997_1_2432371_2430950 or NC_022997_1_2652127_2653641.
- H2O + NAD + 4-Aminobutanal -> 2 H+ + NADH + GABA in the cytosol. 4-aminobutanal:NAD+ 1-oxidoreductase (EC 1.2.1.3, 1.1.1.70), encoded by NC_022997_1_1481145_1479736 or NC_022997_1_2173845_2172439 or NC_022997_1_2432371_2430950 or NC_022997_1_2652127_2653641.
- H2O + NAD + Indoleacetaldehyde <-> 2 H+ + NADH + Indoleacetate in the cytosol. Indole-3-acetaldehyde:NAD+ oxidoreductase (EC 1.2.1.3, 1.1.1.70), encoded by NC_022997_1_1481145_1479736 or NC_022997_1_2173845_2172439 or NC_022997_1_2432371_2430950 or NC_022997_1_2652127_2653641.
- H2O + NAD + 2-Propyn-1-al <-> 2 H+ + NADH + Propynoate in the cytosol. 2-Propyn-1-al:NAD+ oxidoreductase (EC 1.2.1.3, 1.1.1.70), encoded by NC_022997_1_1481145_1479736 or NC_022997_1_2173845_2172439 or NC_022997_1_2432371_2430950 or NC_022997_1_2652127_2653641.
- 2 H2O + NAD + Glucurone -> 3 H+ + NADH + D-Glucarate in the cytosol. D-Glucuronolactone:NAD+ oxidoreductase (EC 1.2.1.3, 1.1.1.70), encoded by NC_022997_1_1481145_1479736 or NC_022997_1_2173845_2172439 or NC_022997_1_2432371_2430950 or NC_022997_1_2652127_2653641.
- H2O + NAD + 4-Trimethylammoniobutanal <-> 2 H+ + NADH + gamma-butyrobetaine in the cytosol. 4-Trimethylammoniobutanal:NAD+ 1-oxidoreductase (EC 1.2.1.3, 1.1.1.70), encoded by NC_022997_1_1481139_1479727 or NC_022997_1_2173845_2172439 or NC_022997_1_2432371_2430950 or NC_022997_1_2652127_2653641.
- H2O + NAD + Protocatechuatealdehyde <-> 2 H+ + NADH + Homoprotocatechuate in the cytosol. 3,4-Dihydroxyphenylacetaldehyde:NAD+ oxidoreductase (EC 1.2.1.3, 1.1.1.70), encoded by NC_022997_1_1481139_1479727 or NC_022997_1_2173845_2172439 or NC_022997_1_2432371_2430950 or NC_022997_1_2652127_2653641.
- H2O + NAD + 3-Oxo-2-methylpropanoate <-> 2 H+ + NADH + Methylmalonate in the cytosol. (S)-Methylmalonate semialdehyde:NAD+ oxidoreductase (EC 1.2.1.3, 1.1.1.70), encoded by NC_022997_1_1481145_1479736 or NC_022997_1_2173845_2172439 or NC_022997_1_2432371_2430950 or NC_022997_1_2652127_2653641.
- H2O + NAD + Imidazole acetaldehyde <-> 2 H+ + NADH + 4-Imidazoleacetate in the cytosol. Imidazole acetaldehyde:NAD+ oxidoreductase (EC 1.2.1.3, 1.1.1.70), encoded by NC_022997_1_1481145_1479736 or NC_022997_1_2173845_2172439 or NC_022997_1_2432371_2430950 or NC_022997_1_2652127_2653641.
- H2O + NAD + 3alpha,7alpha-Dihydroxy-5beta-cholestan-26-al <-> 2 H+ + NADH + 3alpha,7alpha-Dihydroxy-5beta-cholestanate in the cytosol. 3alpha,7alpha-Dihydroxy-5beta-cholestan-26-al:NAD+ oxidoreductase (EC 1.2.1.3, 1.1.1.70), encoded by NC_022997_1_1481145_1479736 or NC_022997_1_2173845_2172439 or NC_022997_1_2432371_2430950 or NC_022997_1_2652127_2653641.
- H2O + NAD + 3,4-Dihydroxymandelaldehyde <-> 2 H+ + NADH + Dihydroxymandelic acid in the cytosol. 3,4-Dihydroxymandelaldehyde:NAD+ oxidoreductase (EC 1.2.1.3, 1.1.1.70), encoded by NC_022997_1_1481145_1479736 or NC_022997_1_2173845_2172439 or NC_022997_1_2432371_2430950 or NC_022997_1_2652127_2653641.
- H2O + NAD + 3-Methoxy-4-hydroxyphenylglycolaldehyde <-> 2 H+ + NADH + Vanillylmandelic acid in the cytosol. 3-Methoxy-4-hydroxyphenylglycolaldehyde:NAD+ oxidoreductase (EC 1.2.1.3, 1.1.1.70), encoded by NC_022997_1_1481145_1479736 or NC_022997_1_2173845_2172439 or NC_022997_1_2432371_2430950 or NC_022997_1_2652127_2653641.
- H2O + NAD + 5-Hydroxyindoleacetaldehyde <-> 2 H+ + NADH + 5-Hydroxyindoleacetate in the cytosol. 5-Hydroxyindoleacetaldehyde:NAD+ oxidoreductase (EC 1.2.1.3, 1.1.1.70), encoded by NC_022997_1_1481145_1479736 or NC_022997_1_2173845_2172439 or NC_022997_1_2432371_2430950 or NC_022997_1_2652127_2653641.
- H2O + NAD + N4-Acetylaminobutanal <-> 2 H+ + NADH + 4-Acetamidobutanoate in the cytosol. N4-Acetylaminobutanal:NAD+ oxidoreductase (EC 1.2.1.3, 1.1.1.70), encoded by NC_022997_1_1481145_1479736 or NC_022997_1_2173845_2172439 or NC_022997_1_2432371_2430950 or NC_022997_1_2652127_2653641.
- H2O + NAD + 2-Chloroethanal <-> 2 H+ + NADH + Chloroacetic acid in the cytosol. Chloroacetaldehyde:NAD+ oxidoreductase (EC 1.2.1.3, 1.1.1.70), encoded by NC_022997_1_1481145_1479736 or NC_022997_1_2173845_2172439 or NC_022997_1_2432371_2430950 or NC_022997_1_2652127_2653641.
- H2O + NAD + Perillaldehyde <-> 2 H+ + NADH + Perillic acid in the cytosol. Aldehyde:NAD+ oxidoreductase (EC 1.2.1.3, 1.1.1.70), encoded by NC_022997_1_1481145_1479736 or NC_022997_1_2173845_2172439 or NC_022997_1_2432371_2430950 or NC_022997_1_2652127_2653641.
- H2O + NAD + octanal <-> 2 H+ + NADH + octanoate in the cytosol. 1-octanal dehydrogenase (NAD+) (EC 1.2.1.3, 1.1.1.70), encoded by NC_022997_1_1481145_1479736 or NC_022997_1_2173845_2172439 or NC_022997_1_2432371_2430950 or NC_022997_1_2652127_2653641.
- H2O + NAD + 1-Octanal <-> 2 H+ + NADH + octanoate in the cytosol. fatty aldehyde dehydrogenase (EC 1.2.1.3, 1.1.1.70), encoded by NC_022997_1_1481145_1479736 or NC_022997_1_2173845_2172439 or NC_022997_1_2432371_2430950 or NC_022997_1_2652127_2653641.
- H2O + NAD + 3-Butyn-1-al <-> 2 H+ + NADH + 3-Butynoate in the cytosol. 3-Butyn-1-al:NAD+ oxidoreductase (EC 1.2.1.3, 1.1.1.70), encoded by NC_022997_1_1481145_1479736 or NC_022997_1_2173845_2172439 or NC_022997_1_2432371_2430950 or NC_022997_1_2652127_2653641.

Genes: NC_022997_1_1481187_1479733, NC_022997_1_2173854_2172439, NC_022997_1_2432371_2430950, NC_022997_1_2652127_2653641, NC_022997_1_1481145_1479736, NC_022997_1_2173845_2172439, NC_022997_1_1481139_1479727

Subsystem: fatty acid alpha-oxidation I (plants)